# Metabolic pathways - Allochromatium vinosum (part 4 of 7)
KEGG pathway alv01100
Organism: Allochromatium vinosum (Prokaryotes > Bacteria > other Gammaproteobacteria > Allochromatium)
Projected from a reference pathway through KEGG orthologs, so not all of it need apply to this organism.

[Menaquinone biosynthesis, chorismate (+ polyprenyl-PP) => menaquinol (module M00116, partly present)]
7) 1,4-Dihydroxy-2-naphthoyl-CoA <=> 1,4-Dihydroxy-2-naphthoate. 1,4-Dihydroxy-2-naphthoyl-CoA + H2O <=> 1,4-Dihydroxy-2-naphthoate + CoA (R07262, EC 3.1.2.28). Catalysed by 1,4-dihydroxy-2-naphthoyl-CoA hydrolase: Alvin_0597.
8) 1,4-Dihydroxy-2-naphthoate + all-trans-Polyprenyl diphosphate <=> Demethylmenaquinol. all-trans-Polyprenyl diphosphate + 1,4-Dihydroxy-2-naphthoate <=> Demethylmenaquinol + Diphosphate + CO2 (R10757, EC 2.5.1.74). Catalysed by 1,4-dihydroxy-2-naphthoate polyprenyltransferase: Alvin_0623.
9) Demethylmenaquinol <=> Menaquinol. Demethylmenaquinol + S-Adenosyl-L-methionine <=> Menaquinol + S-Adenosyl-L-homocysteine (R09736, EC 2.1.1.163). Catalysed by demethylmenaquinone methyltransferase / 2-methoxy-6-polyprenyl-1,4-benzoquinol methylase: Alvin_2976.

[Cobalamin biosynthesis, cobyrinate a,c-diamide => cobalamin (module M00122, partly present)]
1) Cob(II)yrinate a,c diamide <=> Adenosyl cobyrinate a,c diamide. Reaction R12184. No gene is listed for this step.
2) Adenosyl cobyrinate a,c diamide <=> Adenosyl cobyrinate hexaamide. Adenosyl cobyrinate a,c diamide + 4 L-Glutamine + 4 ATP + 4 H2O <=> Adenosyl cobyrinate hexaamide + 4 L-Glutamate + 4 Orthophosphate + 4 ADP (R05225, EC 6.3.5.10). Catalysed by adenosylcobyric acid synthase: Alvin_2223.
3) Adenosyl cobyrinate hexaamide <=> Adenosyl cobinamide. ATP + Adenosyl cobyrinate hexaamide + (R)-1-Aminopropan-2-ol <=> ADP + Orthophosphate + Adenosyl cobinamide (R07302, EC 6.3.1.10). Catalysed by cobalamin biosynthesis protein CobC: Alvin_1441; adenosylcobinamide-phosphate synthase: Alvin_1085.
4) Adenosyl cobinamide <=> Adenosyl cobinamide phosphate. Adenosyl cobinamide + ATP <=> Adenosyl cobinamide phosphate + ADP (R05221, EC 2.7.1.156). Catalysed by adenosylcobinamide kinase / adenosylcobinamide-phosphate guanylyltransferase: Alvin_1828. Alternatively: Adenosyl cobinamide + GTP <=> Adenosyl cobinamide phosphate + GDP (R06558, EC 2.7.1.156). Catalysed by adenosylcobinamide kinase / adenosylcobinamide-phosphate guanylyltransferase: Alvin_1828.
- Alternative to steps 3-4: Adenosyl cobyrinate hexaamide <=> Adenosyl cobinamide phosphate. Adenosyl cobyrinate hexaamide + D-1-Aminopropan-2-ol O-phosphate + ATP <=> Adenosyl cobinamide phosphate + ADP + Orthophosphate (R06529, EC 6.3.1.10). Catalysed by cobalamin biosynthesis protein CobC: Alvin_1441; adenosylcobinamide-phosphate synthase: Alvin_1085.
5) Adenosyl cobinamide phosphate <=> Adenosine-GDP-cobinamide. Adenosyl cobinamide phosphate + GTP <=> Adenosine-GDP-cobinamide + Diphosphate (R05222, EC 2.7.7.62). Catalysed by adenosylcobinamide kinase / adenosylcobinamide-phosphate guanylyltransferase: Alvin_1828.
6) New starting compound: Dimethylbenzimidazole <=> N1-(5-Phospho-alpha-D-ribosyl)-5,6-dimethylbenzimidazole. Nicotinate D-ribonucleotide + Dimethylbenzimidazole <=> Nicotinate + N1-(5-Phospho-alpha-D-ribosyl)-5,6-dimethylbenzimidazole + H+ (R04148, EC 2.4.2.21). Catalysed by nicotinate-nucleotide--dimethylbenzimidazole phosphoribosyltransferase: Alvin_0851.
7) N1-(5-Phospho-alpha-D-ribosyl)-5,6-dimethylbenzimidazole <=> alpha-Ribazole. N1-(5-Phospho-alpha-D-ribosyl)-5,6-dimethylbenzimidazole + H2O <=> alpha-Ribazole + Orthophosphate (R04594, EC 3.1.3.73). Catalysed by alpha-ribazole phosphatase: Alvin_0850, Alvin_2702.
8) Adenosine-GDP-cobinamide + alpha-Ribazole <=> Cobamide coenzyme. Cobamide coenzyme + GMP <=> Adenosine-GDP-cobinamide + alpha-Ribazole (R05223, EC 2.7.8.26). Catalysed by adenosylcobinamide-GDP ribazoletransferase: Alvin_0849.

[Riboflavin biosynthesis, plants and bacteria, GTP => riboflavin/FMN/FAD (module M00125, partly present)]
1) GTP <=> 2,5-Diamino-6-(5-phospho-D-ribosylamino)pyrimidin-4(3H)-one. GTP + 4 H2O <=> Formate + 2,5-Diamino-6-(5-phospho-D-ribosylamino)pyrimidin-4(3H)-one + 2 Orthophosphate (R00425, EC 3.5.4.25). Catalysed by 3,4-dihydroxy 2-butanone 4-phosphate synthase / GTP cyclohydrolase II: Alvin_1769.
2) 2,5-Diamino-6-(5-phospho-D-ribosylamino)pyrimidin-4(3H)-one <=> 5-Amino-6-(5'-phosphoribosylamino)uracil. 2,5-Diamino-6-(5-phospho-D-ribosylamino)pyrimidin-4(3H)-one + H2O <=> 5-Amino-6-(5'-phosphoribosylamino)uracil + Ammonia (R03459, EC 3.5.4.26). Catalysed by diaminohydroxyphosphoribosylaminopyrimidine deaminase / 5-amino-6-(5-phosphoribosylamino)uracil reductase: Alvin_1772.
3) 5-Amino-6-(5'-phosphoribosylamino)uracil <=> 5-Amino-6-(5'-phospho-D-ribitylamino)uracil. 5-Amino-6-(5'-phospho-D-ribitylamino)uracil + NADP+ <=> 5-Amino-6-(5'-phosphoribosylamino)uracil + NADPH + H+ (R03458, EC 1.1.1.193). Catalysed by diaminohydroxyphosphoribosylaminopyrimidine deaminase / 5-amino-6-(5-phosphoribosylamino)uracil reductase: Alvin_1772.
4) 5-Amino-6-(5'-phospho-D-ribitylamino)uracil <=> 5-Amino-6-(1-D-ribitylamino)uracil. Reaction R07280. No gene is listed for this step.
5) New starting compound: D-Ribulose 5-phosphate <=> L-3,4-Dihydroxybutan-2-one 4-phosphate. D-Ribulose 5-phosphate <=> L-3,4-Dihydroxybutan-2-one 4-phosphate + Formate (R07281, EC 4.1.99.12). Catalysed by 3,4-dihydroxy 2-butanone 4-phosphate synthase / GTP cyclohydrolase II: Alvin_1769.
6) 5-Amino-6-(1-D-ribitylamino)uracil + L-3,4-Dihydroxybutan-2-one 4-phosphate <=> 6,7-Dimethyl-8-(D-ribityl)lumazine. 5-Amino-6-(1-D-ribitylamino)uracil + L-3,4-Dihydroxybutan-2-one 4-phosphate <=> 6,7-Dimethyl-8-(D-ribityl)lumazine + 2 H2O + Orthophosphate (R04457, EC 2.5.1.78). Catalysed by 6,7-dimethyl-8-ribityllumazine synthase: Alvin_1768.
7) 6,7-Dimethyl-8-(D-ribityl)lumazine <=> Riboflavin. 2 6,7-Dimethyl-8-(D-ribityl)lumazine <=> Riboflavin + 5-Amino-6-(1-D-ribitylamino)uracil (R00066, EC 2.5.1.9). Catalysed by riboflavin synthase: Alvin_1770.
8) Riboflavin <=> FMN. ATP + Riboflavin <=> ADP + FMN (R00549, EC 2.7.1.26). Catalysed by riboflavin kinase / FMN adenylyltransferase: Alvin_1180.
9) FMN <=> FAD. ATP + FMN <=> Diphosphate + FAD (R00161, EC 2.7.7.2). Catalysed by riboflavin kinase / FMN adenylyltransferase: Alvin_1180.

[KDO2-lipid A biosynthesis, Raetz pathway, LpxL-LpxM type (module M00060, partly present)]
1) UDP-N-acetyl-alpha-D-glucosamine <=> UDP-3-O-(3-hydroxytetradecanoyl)-N-acetylglucosamine. (3R)-3-Hydroxytetradecanoyl-[acyl-carrier protein] + UDP-N-acetyl-alpha-D-glucosamine <=> Acyl-carrier protein + UDP-3-O-(3-hydroxytetradecanoyl)-N-acetylglucosamine (R04567, EC 2.3.1.129). Catalysed by UDP-N-acetylglucosamine acyltransferase: Alvin_0821, Alvin_2056.
2) UDP-3-O-(3-hydroxytetradecanoyl)-N-acetylglucosamine <=> UDP-3-O-(3-hydroxytetradecanoyl)-D-glucosamine. UDP-3-O-(3-hydroxytetradecanoyl)-N-acetylglucosamine + H2O <=> UDP-3-O-(3-hydroxytetradecanoyl)-D-glucosamine + Acetate (R04587, EC 3.5.1.108). Catalysed by UDP-3-O-[3-hydroxymyristoyl] N-acetylglucosamine deacetylase: Alvin_0140.
3) UDP-3-O-(3-hydroxytetradecanoyl)-D-glucosamine <=> UDP-2,3-bis(3-hydroxytetradecanoyl)glucosamine. UDP-3-O-(3-hydroxytetradecanoyl)-D-glucosamine + (3R)-3-Hydroxytetradecanoyl-[acyl-carrier protein] <=> UDP-2,3-bis(3-hydroxytetradecanoyl)glucosamine + Acyl-carrier protein (R04550, EC 2.3.1.191). Catalysed by UDP-3-O-[3-hydroxymyristoyl] glucosamine N-acyltransferase: Alvin_2054.
4) UDP-2,3-bis(3-hydroxytetradecanoyl)glucosamine <=> Lipid X. UDP-2,3-bis(3-hydroxytetradecanoyl)glucosamine + H2O <=> UMP + Lipid X (R04549, EC 3.6.1.54). Catalysed by UDP-2,3-diacylglucosamine hydrolase: Alvin_1473.
5) UDP-2,3-bis(3-hydroxytetradecanoyl)glucosamine + Lipid X <=> Lipid A disaccharide. UDP-2,3-bis(3-hydroxytetradecanoyl)glucosamine + Lipid X <=> UDP + Lipid A disaccharide (R04606, EC 2.4.1.182). Catalysed by lipid-A-disaccharide synthase: Alvin_2057.
6) Lipid A disaccharide <=> 2,3,2'3'-Tetrakis(3-hydroxytetradecanoyl)-D-glucosaminyl-1,6-beta-D-glucosamine 1,4'-bisphosphate. ATP + Lipid A disaccharide <=> ADP + 2,3,2'3'-Tetrakis(3-hydroxytetradecanoyl)-D-glucosaminyl-1,6-beta-D-glucosamine 1,4'-bisphosphate (R04657, EC 2.7.1.130). Catalysed by tetraacyldisaccharide 4'-kinase: Alvin_1018.
7) 2,3,2'3'-Tetrakis(3-hydroxytetradecanoyl)-D-glucosaminyl-1,6-beta-D-glucosamine 1,4'-bisphosphate <=> 3-Deoxy-D-manno-octulosonyl-lipid IV(A). 2,3,2'3'-Tetrakis(3-hydroxytetradecanoyl)-D-glucosaminyl-1,6-beta-D-glucosamine 1,4'-bisphosphate + CMP-3-deoxy-D-manno-octulosonate <=> 3-Deoxy-D-manno-octulosonyl-lipid IV(A) + CMP (R04658, EC 2.4.99.12). Catalysed by 3-deoxy-D-manno-octulosonic-acid transferase: Alvin_1714.
8) 3-Deoxy-D-manno-octulosonyl-lipid IV(A) <=> KDO2-lipid IVA. 3-Deoxy-D-manno-octulosonyl-lipid IV(A) + CMP-3-deoxy-D-manno-octulosonate <=> KDO2-lipid IVA + CMP (R05074, EC 2.4.99.13). Catalysed by 3-deoxy-D-manno-octulosonic-acid transferase: Alvin_1714.
9) KDO2-lipid IVA <=> Lauroyl-KDO2-lipid IV(A). Reaction R05146. No gene is listed for this step.
10) Lauroyl-KDO2-lipid IV(A) <=> KDO2-lipid A. Reaction R05075. No gene is listed for this step.

[Ubiquinone biosynthesis, prokaryotes, chorismate (+ polyprenyl-PP) => ubiquinol (module M00117, partly present)]
1) Chorismate <=> 4-Hydroxybenzoate. Reaction R01302. No gene is listed for this step.
2) 4-Hydroxybenzoate + all-trans-Polyprenyl diphosphate <=> 4-Hydroxy-3-polyprenylbenzoate. all-trans-Polyprenyl diphosphate + 4-Hydroxybenzoate <=> 4-Hydroxy-3-polyprenylbenzoate + Diphosphate (R05000, EC 2.5.1.39). Catalysed by 4-hydroxybenzoate polyprenyltransferase: Alvin_0488.
3) 4-Hydroxy-3-polyprenylbenzoate <=> 2-Polyprenylphenol. 2-Polyprenylphenol + CO2 <=> 4-Hydroxy-3-polyprenylbenzoate (R04985, EC 4.1.1.98). Catalysed by 4-hydroxy-3-polyprenylbenzoate decarboxylase: Alvin_0304; flavin prenyltransferase: Alvin_1089.
4) 2-Polyprenylphenol <=> 2-Polyprenyl-6-hydroxyphenol. 2-Polyprenylphenol + NADPH + H+ + Oxygen <=> 2-Polyprenyl-6-hydroxyphenol + NADP+ + H2O (R08768, EC 1.14.13.240). Catalysed by 2-polyprenylphenol 6-hydroxylase: Alvin_2907.
5) 2-Polyprenyl-6-hydroxyphenol <=> 2-Polyprenyl-6-methoxyphenol. 2-Polyprenyl-6-hydroxyphenol + S-Adenosyl-L-methionine <=> 2-Polyprenyl-6-methoxyphenol + S-Adenosyl-L-homocysteine (R08769, EC 2.1.1.222). Catalysed by 2-polyprenyl-6-hydroxyphenyl methylase / 3-demethylubiquinone-9 3-methyltransferase: Alvin_0579, Alvin_1994.
6) 2-Polyprenyl-6-methoxyphenol <=> 2-Methoxy-6-all-trans-polyprenyl-1,4-benzoquinol. 2-Polyprenyl-6-methoxyphenol + Oxygen <=> 2-Methoxy-6-all-trans-polyprenyl-1,4-benzoquinol + H2O (R12658, EC 1.14.13.-). Catalysed by 2-octaprenyl-6-methoxyphenol hydroxylase: Alvin_2906.
7) 2-Methoxy-6-all-trans-polyprenyl-1,4-benzoquinol <=> 5-Methoxy-2-methyl-3-(all-trans-polyprenyl)benzene-1,4-diol. S-Adenosyl-L-methionine + 2-Methoxy-6-all-trans-polyprenyl-1,4-benzoquinol <=> S-Adenosyl-L-homocysteine + 5-Methoxy-2-methyl-3-(all-trans-polyprenyl)benzene-1,4-diol (R09737, EC 2.1.1.201). Catalysed by demethylmenaquinone methyltransferase / 2-methoxy-6-polyprenyl-1,4-benzoquinol methylase: Alvin_2976.
8) 5-Methoxy-2-methyl-3-(all-trans-polyprenyl)benzene-1,4-diol <=> 3-Demethylubiquinol. 5-Methoxy-2-methyl-3-(all-trans-polyprenyl)benzene-1,4-diol + Reduced acceptor + Oxygen <=> 3-Demethylubiquinol + Acceptor + H2O (R12067, EC 1.14.99.60). Catalysed by 3-demethoxyubiquinol 3-hydroxylase: Alvin_0173.
9) 3-Demethylubiquinol <=> Ubiquinol. S-Adenosyl-L-methionine + 3-Demethylubiquinol <=> S-Adenosyl-L-homocysteine + Ubiquinol (R12657, EC 2.1.1.64). Catalysed by 2-polyprenyl-6-hydroxyphenyl methylase / 3-demethylubiquinone-9 3-methyltransferase: Alvin_0579, Alvin_1994.

[Heme biosynthesis, bacteria, glutamyl-tRNA => coproporphyrin III => heme (module M00926, partly present)]
1) L-Glutamyl-tRNA(Glu) <=> (S)-4-Amino-5-oxopentanoate. Reaction R04109 (Alvin_2385), as in step 2 of module M00121.
2) (S)-4-Amino-5-oxopentanoate <=> 5-Aminolevulinate. Reaction R02272 (Alvin_0103), as in step 3 of module M00121.
3) 5-Aminolevulinate <=> Porphobilinogen. Reaction R00036 (Alvin_3068), as in step 4 of module M00121.
4) Porphobilinogen <=> Hydroxymethylbilane. Reaction R00084 (Alvin_0295), as in step 5 of module M00121.
5) Hydroxymethylbilane <=> Uroporphyrinogen III. Reaction R03165 (Alvin_0296), as in step 6 of module M00121.
6) Uroporphyrinogen III <=> Coproporphyrinogen III. Reaction R03197 (Alvin_0486, Alvin_3088), as in step 7 of module M00121.
7) Coproporphyrinogen III <=> Coproporphyrin III. Coproporphyrinogen III + 3 Oxygen <=> Coproporphyrin III + 3 Hydrogen peroxide (R04178, EC 1.3.3.15). Catalysed by protoporphyrinogen/coproporphyrinogen III oxidase: Alvin_2203.
8) Coproporphyrin III <=> Fe-coproporphyrin III. Fe-coproporphyrin III + 2 H+ <=> Coproporphyrin III + Fe2+ (R11329, EC 4.99.1.9). Catalysed by protoporphyrin/coproporphyrin ferrochelatase: Alvin_0409.
9) Fe-coproporphyrin III <=> Heme. Reaction R11522. No gene is listed for this step.

[De novo pyrimidine biosynthesis, glutamine (+ PRPP) => UMP (module M00051, partly present)]
1) L-Glutamine <=> Carbamoyl phosphate. 2 ATP + L-Glutamine + HCO3- + H2O <=> 2 ADP + Orthophosphate + L-Glutamate + Carbamoyl phosphate (R00575, EC 6.3.5.5). Catalysed by carbamoyl-phosphate synthase large subunit: Alvin_0712; carbamoyl-phosphate synthase small subunit: Alvin_0711.
2) Carbamoyl phosphate <=> N-Carbamoyl-L-aspartate. Carbamoyl phosphate + L-Aspartate <=> Orthophosphate + N-Carbamoyl-L-aspartate (R01397, EC 2.1.3.2). Catalysed by aspartate carbamoyltransferase catalytic subunit: Alvin_0203.
3) N-Carbamoyl-L-aspartate <=> (S)-Dihydroorotate. (S)-Dihydroorotate + H2O <=> N-Carbamoyl-L-aspartate (R01993, EC 3.5.2.3). Catalysed by dihydroorotase: Alvin_0204, Alvin_1132.
4) (S)-Dihydroorotate <=> Orotate. (S)-Dihydroorotate + Fumarate <=> Orotate + Succinate (R01867, EC 1.3.98.1). Catalysed by dihydroorotate dehydrogenase (fumarate): Alvin_0263. Alternatively: (S)-Dihydroorotate + Quinone <=> Orotate + Hydroquinone (R01868, EC 1.3.5.2). Catalysed by dihydroorotate dehydrogenase: Alvin_2722.
5) Orotate + 5-Phospho-alpha-D-ribose 1-diphosphate <=> Orotidine 5'-phosphate. Orotidine 5'-phosphate + Diphosphate <=> Orotate + 5-Phospho-alpha-D-ribose 1-diphosphate (R01870, EC 2.4.2.10). Catalysed by orotate phosphoribosyltransferase: Alvin_3034.
6) Orotidine 5'-phosphate <=> UMP. Orotidine 5'-phosphate <=> UMP + CO2 (R00965, EC 4.1.1.23). Catalysed by orotidine-5'-phosphate decarboxylase: Alvin_2289.

[Methionine biosynthesis, aspartate => homoserine => methionine (module M00017, partly present)]
1) L-Aspartate <=> 4-Phospho-L-aspartate. Reaction R00480 (Alvin_1101), as in step 1 of module M00016.
2) 4-Phospho-L-aspartate <=> L-Aspartate 4-semialdehyde. Reaction R02291 (Alvin_1605), as in step 2 of module M00016.
3) L-Aspartate 4-semialdehyde <=> L-Homoserine. L-Homoserine + NAD+ <=> L-Aspartate 4-semialdehyde + NADH + H+ (R01773, EC 1.1.1.3). Catalysed by homoserine dehydrogenase: Alvin_2123. Alternatively: L-Homoserine + NADP+ <=> L-Aspartate 4-semialdehyde + NADPH + H+ (R01775, EC 1.1.1.3). Catalysed by homoserine dehydrogenase: Alvin_2123.
4) L-Homoserine <=> O-Succinyl-L-homoserine. Succinyl-CoA + L-Homoserine <=> CoA + O-Succinyl-L-homoserine (R01777, EC 2.3.1.46). Catalysed by homoserine O-succinyltransferase/O-acetyltransferase: Alvin_2493.
5) O-Succinyl-L-homoserine <=> L-Cystathionine. Reaction R03260. No gene is listed for this step.
6) From the product of step 3: L-Homoserine <=> O-Phospho-L-homoserine. Reaction R01771. No gene is listed for this step.
7) O-Phospho-L-homoserine <=> L-Cystathionine. Reaction R13363. No gene is listed for this step.
8) L-Cystathionine <=> L-Homocysteine. Reaction R01286. No gene is listed for this step.
9) L-Homocysteine <=> L-Methionine. 5-Methyltetrahydrofolate + L-Homocysteine <=> Tetrahydrofolate + L-Methionine (R00946, EC 2.1.1.13). Catalysed by 5-methyltetrahydrofolate--homocysteine methyltransferase: Alvin_1622. Alternatively: 5-Methyltetrahydropteroyltri-L-glutamate + L-Homocysteine <=> Tetrahydropteroyltri-L-glutamate + L-Methionine (R04405, EC 2.1.1.14). Catalysed by 5-methyltetrahydropteroyltriglutamate--homocysteine methyltransferase: Alvin_2262.

[Ubiquinone biosynthesis, O2-independent, prokaryotes, chorismate (+ polyprenyl-PP) => ubiquinol (module M00989, partly present)]
1) Chorismate <=> 4-Hydroxybenzoate. Reaction R01302. No gene is listed for this step.
2) 4-Hydroxybenzoate + all-trans-Polyprenyl diphosphate <=> 4-Hydroxy-3-polyprenylbenzoate. Reaction R05000 (Alvin_0488), as in step 2 of module M00117.
3) 4-Hydroxy-3-polyprenylbenzoate <=> 2-Polyprenylphenol. Reaction R04985 (Alvin_0304, Alvin_1089), as in step 3 of module M00117.
4) 2-Polyprenylphenol <=> 2-Polyprenyl-6-hydroxyphenol. 2-Polyprenylphenol + Prephenate + Acceptor <=> 2-Polyprenyl-6-hydroxyphenol + Phenylpyruvate + CO2 + Reduced acceptor (R13439, EC 1.97.1.15). Catalysed by 2-(all-trans-polyprenyl)phenol 6-hydroxylase (prephenate) UbiU: Alvin_1065; 2-(all-trans-polyprenyl)phenol 6-hydroxylase (prephenate) UbiV: Alvin_1066.
5) 2-Polyprenyl-6-hydroxyphenol <=> 2-Polyprenyl-6-methoxyphenol. Reaction R08769 (Alvin_0579, Alvin_1994), as in step 5 of module M00117.
6) 2-Polyprenyl-6-methoxyphenol <=> 2-Methoxy-6-all-trans-polyprenyl-1,4-benzoquinol. 2-Polyprenyl-6-methoxyphenol + Prephenate + Acceptor <=> 2-Methoxy-6-all-trans-polyprenyl-1,4-benzoquinol + Phenylpyruvate + CO2 + Reduced acceptor (R13440, EC 1.97.1.15). Catalysed by 2-(all-trans-polyprenyl)phenol 6-hydroxylase (prephenate) UbiU: Alvin_1065; 2-(all-trans-polyprenyl)phenol 6-hydroxylase (prephenate) UbiV: Alvin_1066.
7) 2-Methoxy-6-all-trans-polyprenyl-1,4-benzoquinol <=> 5-Methoxy-2-methyl-3-(all-trans-polyprenyl)benzene-1,4-diol. Reaction R09737 (Alvin_2976), as in step 7 of module M00117.
8) 5-Methoxy-2-methyl-3-(all-trans-polyprenyl)benzene-1,4-diol <=> 3-Demethylubiquinol. 5-Methoxy-2-methyl-3-(all-trans-polyprenyl)benzene-1,4-diol + Prephenate + Acceptor <=> 3-Demethylubiquinol + Phenylpyruvate + CO2 + Reduced acceptor (R13441, EC 1.97.1.15). Catalysed by 2-(all-trans-polyprenyl)phenol 6-hydroxylase (prephenate) UbiU: Alvin_1065; 2-(all-trans-polyprenyl)phenol 6-hydroxylase (prephenate) UbiV: Alvin_1066.
9) 3-Demethylubiquinol <=> Ubiquinol. Reaction R12657 (Alvin_0579, Alvin_1994), as in step 9 of module M00117.

[Methylcitrate cycle (module M00982, partly present)]
1) Oxaloacetate + Propanoyl-CoA <=> 2-Methylcitrate. 2-Methylcitrate + CoA <=> Propanoyl-CoA + Oxaloacetate + H2O (R00931, EC 2.3.3.5). Catalysed by 2-methylcitrate synthase: Alvin_0096.
2) 2-Methylcitrate <=> 2-Methyl-trans-aconitate. 2-Methylcitrate <=> 2-Methyl-trans-aconitate + H2O (R11263, EC 4.2.1.117). Catalysed by 2-methylcitrate dehydratase (2-methyl-trans-aconitate forming): Alvin_0079.
3) 2-Methyl-trans-aconitate <=> (Z)-But-2-ene-1,2,3-tricarboxylate (R11264, EC 5.3.3.-). Catalysed by 2-methylaconitate isomerase: Alvin_0080.
4) (Z)-But-2-ene-1,2,3-tricarboxylate <=> (2S,3R)-3-Hydroxybutane-1,2,3-tricarboxylate. (2S,3R)-3-Hydroxybutane-1,2,3-tricarboxylate <=> (Z)-But-2-ene-1,2,3-tricarboxylate + H2O (R04425, EC 4.2.1.99). Catalysed by aconitate hydratase A / 2-methylisocitrate dehydratase: Alvin_1513.
5) (2S,3R)-3-Hydroxybutane-1,2,3-tricarboxylate <=> Succinate. (2S,3R)-3-Hydroxybutane-1,2,3-tricarboxylate <=> Pyruvate + Succinate (R00409, EC 4.1.3.30). Catalysed by isocitrate/methylisocitrate lyase: Alvin_1848; methylisocitrate lyase: Alvin_0097.
6) Succinate <=> Fumarate. Reaction R02164 (Alvin_1961, Alvin_1653, Alvin_1963, Alvin_1962), as in step 6 of module M00173.
7) Fumarate <=> (S)-Malate. Reaction R01082 (Alvin_0979), as in step 5 of module M00173.
8) (S)-Malate <=> Oxaloacetate. Reaction R00342 or R00361. No gene is listed for this step.

[Thiamine biosynthesis, prokaryotes, AIR (+ DXP/glycine) => TMP/TPP (module M00895, partly present)]
1) Sulfur-carrier protein <=> Adenylyl-[sulfur-carrier protein]. Reaction R07459. No gene is listed for this step.
2) Adenylyl-[sulfur-carrier protein] <=> Thiocarboxy-[sulfur-carrier protein]. Reaction R07461. No gene is listed for this step.
3) New starting compound: Glycine <=> Iminoglycine. Glycine + Oxygen <=> Iminoglycine + Hydrogen peroxide (R07463, EC 1.4.3.19). Catalysed by glycine oxidase: Alvin_1597.
4) 1-Deoxy-D-xylulose 5-phosphate + Iminoglycine + Thiocarboxy-[sulfur-carrier protein] <=> 2-[(2R,5Z)-2-Carboxy-4-methylthiazol-5(2H)-ylidene]ethyl phosphate. 1-Deoxy-D-xylulose 5-phosphate + Iminoglycine + Thiocarboxy-[sulfur-carrier protein] <=> 2-[(2R,5Z)-2-Carboxy-4-methylthiazol-5(2H)-ylidene]ethyl phosphate + Sulfur-carrier protein + 2 H2O (R10247, EC 2.8.1.10). Catalysed by thiazole synthase: Alvin_2728.
5) 2-[(2R,5Z)-2-Carboxy-4-methylthiazol-5(2H)-ylidene]ethyl phosphate <=> 2-(2-Carboxy-4-methylthiazol-5-yl)ethyl phosphate. Reaction R09977. No gene is listed for this step.
6) New starting compound: Aminoimidazole ribotide <=> 4-Amino-2-methyl-5-(phosphooxymethyl)pyrimidine. Aminoimidazole ribotide + S-Adenosyl-L-methionine <=> 4-Amino-2-methyl-5-(phosphooxymethyl)pyrimidine + 5'-Deoxyadenosine + L-Methionine + Formate + CO (R03472, EC 4.1.99.17). Catalysed by phosphomethylpyrimidine synthase: Alvin_0058.
7) 4-Amino-2-methyl-5-(phosphooxymethyl)pyrimidine <=> 4-Amino-5-hydroxymethyl-2-methylpyrimidine diphosphate. ATP + 4-Amino-2-methyl-5-(phosphooxymethyl)pyrimidine <=> ADP + 4-Amino-5-hydroxymethyl-2-methylpyrimidine diphosphate (R04509, EC 2.7.4.7). Catalysed by hydroxymethylpyrimidine/phosphomethylpyrimidine kinase: Alvin_0105.
8) 4-Amino-5-hydroxymethyl-2-methylpyrimidine diphosphate + 2-(2-Carboxy-4-methylthiazol-5-yl)ethyl phosphate <=> Thiamin monophosphate. 4-Amino-5-hydroxymethyl-2-methylpyrimidine diphosphate + 2-(2-Carboxy-4-methylthiazol-5-yl)ethyl phosphate <=> Thiamin monophosphate + Diphosphate + CO2 (R10712, EC 2.5.1.3). Catalysed by thiamine-phosphate pyrophosphorylase: Alvin_0104.
9) Thiamin monophosphate <=> Thiamin diphosphate. ATP + Thiamin monophosphate <=> ADP + Thiamin diphosphate (R00617, EC 2.7.4.16). Catalysed by thiamine-monophosphate kinase: Alvin_1766.

[Formaldehyde assimilation, serine pathway (module M00346, partly present)]
1) Glycine <=> L-Serine. 5,10-Methylenetetrahydrofolate + Glycine + H2O <=> Tetrahydrofolate + L-Serine (R00945, EC 2.1.2.1). Catalysed by glycine hydroxymethyltransferase: Alvin_1774.
2) L-Serine <=> Hydroxypyruvate. L-Serine + Glyoxylate <=> Hydroxypyruvate + Glycine (R00588, EC 2.6.1.45). Catalysed by alanine-glyoxylate transaminase / serine-glyoxylate transaminase / serine-pyruvate transaminase: Alvin_0550.
3) Hydroxypyruvate <=> D-Glycerate. Reaction R01388. No gene is listed for this step.
4) D-Glycerate <=> 2-Phospho-D-glycerate. D-Glycerate + ATP <=> 2-Phospho-D-glycerate + ADP (R08572, EC 2.7.1.165). Catalysed by glycerate 2-kinase: Alvin_0475.
5) 2-Phospho-D-glycerate <=> Phosphoenolpyruvate. Reaction R00658 (Alvin_0391), as in step 9 of module M00001.
6) Phosphoenolpyruvate <=> Oxaloacetate. Reaction R00345 (Alvin_2986), as in step 3 of module M00173.
7) Oxaloacetate <=> (S)-Malate. Reaction R00342. No gene is listed for this step.
8) (S)-Malate <=> L-Malyl-CoA. Reaction R01256. No gene is listed for this step.
9) L-Malyl-CoA <=> Glyoxylate. Reaction R00473. No gene is listed for this step.
10) Glyoxylate <=> Glycine. Reaction R00588 (Alvin_0550), as in step 2 of module M00346.

[Glyoxylate cycle (module M00012, partly present)]
1) Acetyl-CoA + Oxaloacetate <=> Citrate. Reaction R00351 (Alvin_2161, Alvin_3052, Alvin_0096), as in step 1 of module M00010.
2) Citrate <=> cis-Aconitate. Reaction R01325 (Alvin_1513), as in step 2 of module M00010.
3) cis-Aconitate <=> Isocitrate. Reaction R01900 (Alvin_1513), as in step 2 of module M00010.
4) Isocitrate <=> Glyoxylate. Isocitrate <=> Succinate + Glyoxylate (R00479, EC 4.1.3.1). Catalysed by isocitrate/methylisocitrate lyase: Alvin_1848.
5) Acetyl-CoA + Glyoxylate <=> (S)-Malate. (S)-Malate + CoA <=> Acetyl-CoA + H2O + Glyoxylate (R00472, EC 2.3.3.9). Catalysed by malate synthase: Alvin_2606.
6) (S)-Malate <=> Oxaloacetate. Reaction R00342. No gene is listed for this step.

[Pyridoxal phosphate biosynthesis, erythrose-4P => pyridoxal-P (module M00124, partly present)]
1) D-Erythrose 4-phosphate <=> 4-Phospho-D-erythronate. Reaction R01825. No gene is listed for this step.
2) 4-Phospho-D-erythronate <=> 2-Oxo-3-hydroxy-4-phosphobutanoate. Reaction R04210. No gene is listed for this step.
3) 2-Oxo-3-hydroxy-4-phosphobutanoate <=> O-Phospho-4-hydroxy-L-threonine. O-Phospho-4-hydroxy-L-threonine + 2-Oxoglutarate <=> 2-Oxo-3-hydroxy-4-phosphobutanoate + L-Glutamate (R05085, EC 2.6.1.52). Catalysed by phosphoserine aminotransferase: Alvin_1956, Alvin_1986.
4) O-Phospho-4-hydroxy-L-threonine <=> 2-Amino-3-oxo-4-phosphonooxybutyrate. O-Phospho-4-hydroxy-L-threonine + NAD+ <=> 2-Amino-3-oxo-4-phosphonooxybutyrate + NADH + H+ (R05681, EC 1.1.1.262). Catalysed by 4-hydroxythreonine-4-phosphate dehydrogenase: Alvin_0812.
5) 2-Amino-3-oxo-4-phosphonooxybutyrate <=> 3-Amino-2-oxopropyl phosphate. 2-Amino-3-oxo-4-phosphonooxybutyrate <=> 3-Amino-2-oxopropyl phosphate + CO2 (R07406, EC 1.1.1.262). Catalysed by 4-hydroxythreonine-4-phosphate dehydrogenase: Alvin_0812.
6) 3-Amino-2-oxopropyl phosphate <=> Pyridoxine phosphate. 3-Amino-2-oxopropyl phosphate + 1-Deoxy-D-xylulose 5-phosphate <=> Pyridoxine phosphate + Orthophosphate + 2 H2O (R05838, EC 2.6.99.2). Catalysed by pyridoxine 5-phosphate synthase: Alvin_1715.
7) Pyridoxine phosphate <=> Pyridoxal phosphate. Pyridoxine phosphate + Oxygen <=> Hydrogen peroxide + Pyridoxal phosphate (R00278, EC 1.4.3.5). Catalysed by pyridoxamine 5'-phosphate oxidase: Alvin_1849.

[ADP-LDmanHep biosynthesis, sedoheptulose-7P => ADP-LDmanHep (module M00064, partly present)]
1) Sedoheptulose 7-phosphate <=> D-glycero-beta-D-manno-Heptose 7-phosphate (R05645, EC 5.3.1.28). Catalysed by D-sedoheptulose 7-phosphate isomerase: Alvin_3036.
2) D-glycero-beta-D-manno-Heptose 7-phosphate <=> D-glycero-beta-D-manno-Heptose 1,7-bisphosphate. ATP + D-glycero-beta-D-manno-Heptose 7-phosphate <=> ADP + D-glycero-beta-D-manno-Heptose 1,7-bisphosphate (R05646, EC 2.7.1.167). Catalysed by D-beta-D-heptose 7-phosphate kinase / D-beta-D-heptose 1-phosphate adenosyltransferase: Alvin_1518.
3) D-glycero-beta-D-manno-Heptose 1,7-bisphosphate <=> D-glycero-beta-D-manno-Heptose 1-phosphate. D-glycero-beta-D-manno-Heptose 1,7-bisphosphate + H2O <=> D-glycero-beta-D-manno-Heptose 1-phosphate + Orthophosphate (R05647, EC 3.1.3.82). Catalysed by D-glycero-D-manno-heptose 1,7-bisphosphate phosphatase: Alvin_3004.
4) D-glycero-beta-D-manno-Heptose 1-phosphate <=> ADP-D-glycero-beta-D-manno-heptose. ATP + D-glycero-beta-D-manno-Heptose 1-phosphate <=> Diphosphate + ADP-D-glycero-beta-D-manno-heptose (R05644, EC 2.7.7.70). Catalysed by D-beta-D-heptose 7-phosphate kinase / D-beta-D-heptose 1-phosphate adenosyltransferase: Alvin_1518.
5) ADP-D-glycero-beta-D-manno-heptose <=> ADP-L-glycero-beta-D-manno-heptose. Reaction R05176. No gene is listed for this step.

[NAD biosynthesis, aspartate => quinolinate => NAD (module M00115, partly present)]
1) L-Aspartate <=> Iminoaspartate. L-Aspartate + Oxygen <=> Iminoaspartate + Hydrogen peroxide (R00481, EC 1.4.3.16). Catalysed by L-aspartate oxidase: Alvin_1727.
2) Iminoaspartate <=> Quinolinate. Reaction R04292. No gene is listed for this step.
3) Quinolinate <=> Nicotinate D-ribonucleotide. Nicotinate D-ribonucleotide + Diphosphate + CO2 <=> Quinolinate + 5-Phospho-alpha-D-ribose 1-diphosphate (R03348, EC 2.4.2.19). Catalysed by nicotinate-nucleotide pyrophosphorylase (carboxylating): Alvin_0350.
4) Nicotinate D-ribonucleotide <=> Deamino-NAD+. ATP + Nicotinate D-ribonucleotide <=> Diphosphate + Deamino-NAD+ (R03005, EC 2.7.7.18). Catalysed by nicotinate-nucleotide adenylyltransferase: Alvin_2147.
5) Deamino-NAD+ <=> NAD+. ATP + Deamino-NAD+ + L-Glutamine + H2O <=> AMP + Diphosphate + NAD+ + L-Glutamate (R00257, EC 6.3.5.1). Catalysed by NAD+ synthase (glutamine-hydrolysing): Alvin_0792.

[Assimilatory sulfate reduction, sulfate => H2S (module M00176, partly present)]
1) Sulfate <=> Adenylyl sulfate. Reaction R00529 (Alvin_2449, Alvin_2448, Alvin_1118), as in step 1 of module M00596.
2) Adenylyl sulfate <=> 3'-Phosphoadenylyl sulfate. ATP + Adenylyl sulfate <=> ADP + 3'-Phosphoadenylyl sulfate (R00509, EC 2.7.1.25). Catalysed by adenylylsulfate kinase: Alvin_1127.
3) 3'-Phosphoadenylyl sulfate <=> Sulfite. Thioredoxin + 3'-Phosphoadenylyl sulfate <=> Thioredoxin disulfide + Sulfite + Adenosine 3',5'-bisphosphate (R02021, EC 1.8.4.8). Catalysed by phosphoadenosine phosphosulfate reductase: Alvin_2447.
